Propanoate metabolism in Escherichia coli KTE29
Subsystem of AGORA2 Escherichia coli KTE29, a genome-scale metabolic model of Escherichia coli KTE29, version 2.01. It holds 17 reactions and 33 genes.

1. 2-Hydroxybutyrate:NAD+ Oxidoreductase, EC 1.1.1.27
   2-Hydroxybutyrate + NAD+ <-> 2-Oxobutanoate + H+ + NADH  (cytosol)
   Genes: WEQ_RS04850

2. 2-Oxobutanoate formate lyase, EC 2.3.1.54
   2-Oxobutanoate + CoA -> Formate + Propanoyl-CoA  (cytosol)
   Genes: (WEQ_RS07195 or WEQ_RS18640 or WEQ_RS03100) or WEQ_RS07195

3. 2-Methylcitrate Synthase, EC 2.3.3.5
   H2O + Oxaloacetate + Propanoyl-CoA -> 2-methylcitrate(3-) + CoA + H+  (cytosol)
   Genes: (WEQ_RS20865 or WP_001548219.1) or WEQ_RS02795

4. 2-methylcitrate dehydratase, EC 4.2.1.79
   2-methylcitrate(3-) -> (Z)-but-2-ene-1,2,3-tricarboxylate + H2O  (cytosol)
   Genes: WEQ_RS20860 or WP_001583238.1

5. 2-methylisocitrate dehydratase, EC 4.2.1.99
   (Z)-but-2-ene-1,2,3-tricarboxylate + H2O -> (2S,3R)-3-hydroxybutane-1,2,3-tricarboxylate  (cytosol)

6. methylisocitrate lyase, EC 4.1.3.30
   (2S,3R)-3-hydroxybutane-1,2,3-tricarboxylate <-> Pyruvate + Succinate  (cytosol)
   Genes: WEQ_RS20870 or WP_000052206.1

7. Malonyl CoA pyruvate carboxytransferase
   Malonyl-CoA + Pyruvate <-> Acetyl-CoA + Oxaloacetate  (cytosol)
   Genes: WEQ_RS01625

8. S 2 Methyl 3 oxopropanoyl CoA pyruvate carboxyltransferase
   (S)-methylmalonyl-CoA(5-) + Pyruvate <-> Oxaloacetate + Propanoyl-CoA  (cytosol)
   Genes: WEQ_RS01625

9. Propanoyl-CoA:acetyl-CoA C-acyltransferase
   choloyl-CoA(4-) + Propanoyl-CoA <-> 3alpha,7alpha,12alpha-trihydroxy-24-oxo-5beta-cholestan-26-oyl-CoA(4-) + CoA  (cytosol)
   Genes: WEQ_RS20820 or WP_001335915.1

10. Phosphate acetyltransferase, EC 2.3.1.8
   phosphate + Propanoyl-CoA -> CoA + Propanoyl phosphate  (cytosol)
   Genes: WP_001583749.1 or WEQ_RS11220 or WP_000086722.1

11. Propionate kinase, EC 2.7.2.1
   ADP + Propanoyl phosphate <-> ATP + Propionate  (cytosol)
   Genes: (WP_000095707.1 or WEQ_RS11225 or WEQ_RS07190) or (WP_001297162.1 or WEQ_RS07190) or (WEQ_RS07190 or WP_001297162.1)

12. Acetate Coenzyme A Ligase (ADP-Forming), EC 6.2.1.13
   ATP + CoA + Propionate -> ADP + phosphate + Propanoyl-CoA  (cytosol)
   Genes: (WEQ_RS20855 or WP_000010270.1) and (WP_000078239.1 or WEQ_RS02495)

13. Acetyl Coenzyme A Synthase (Propionate), EC 6.2.1.17
   ATP + CoA + Propionate -> AMP + Propanoyl-CoA + Diphosphate  (cytosol)
   Genes: WEQ_RS20855 or WP_000010270.1

14. 3-Hydroxypropionate Dehydrogenase, EC 1.1.1.59
   3-hydroxypropionate + NAD+ <-> H+ + 3-oxopropanoate + NADH  (cytosol)
   Genes: WEQ_RS15150

15. 3-Oxopropanoate:NADP+ oxidoreductase (decarboxylating, CoA-acetylating)
   CoA + 3-oxopropanoate + NADP+ <-> H+ + Malonyl-CoA + NADPH  (cytosol)
   Genes: WP_001289162.1 or WEQ_RS05740 or WP_000799956.1

16. Acetoacetyl Coenzyme A:Acetate Coa-Transferase, EC 6.2.1.16
   Acetoacetate + ATP + CoA -> Acetoacetyl-CoA + AMP + Diphosphate  (cytosol)
   Genes: unknown gene and (WEQ_RS13750 or WP_001295492.1)

17. Methylmalonyl-CoA mutase, EC 5.4.99.2
   Succinyl-CoA <-> (R)-methylmalonyl-CoA(5-)  (cytosol)
   Genes: WP_000073248.1 or WEQ_RS08240